Lactobacillus plantarum strain FlyG3.1.8 (Tjmoutinho/Lactobacillus): Fatty acid biosynthesis
Organism: Lactiplantibacillus plantarum
18 reactions and 5 genes.
The model file names no subsystems; reactions are grouped by the subsystem or pathway that their identifiers have in BiGG, VMH, KEGG or MetaCyc, so a group may be only a fragment of its pathway.

reaction | equation | compartment | EC | gene rule | PMID
Dodecanoyl-[acyl-carrier protein]:malonyl-CoA C-acyltransferase(decarboxylating, oxoacyl- and enoyl-reducing) | NADH + 2 H+ + (2E)-Dodecenoyl-[acp] -> NAD + Dodecanoyl-ACP | cytosol | 1.3.1.9, 2.3.1.86 | 1590_._617_._peg_._359 | -
dodecanoyl-[acyl-carrier-protein]:malonyl-[acyl-carrier-protein] C-acyltransferase (decarboxylating) | Dodecanoyl-ACP + Malonyl-acyl-carrierprotein- -> CO2 + 3-oxotetradecanoyl-acp + ACP | cytosol | 2.3.1.179, 2.3.1.180, 2.3.1.41 | (1590_._617_._peg_._2710 or 1590_._617_._peg_._369) and 1590_._617_._peg_._365 | -
[Acyl-carrier-protein] acetyltransferase | CoA + H+ + hexadecanoyl-acp <-> Palmitoyl-CoA + ACP | cytosol | - | 1590_._617_._peg_._367 | -
Malonyl-CoA:[acyl-carrier-protein] S-malonyltransferase | H+ + Malonyl-CoA + ACP <-> CoA + Malonyl-acyl-carrierprotein- | cytosol | 2.3.1.39, 2.3.1.85, 2.3.1.86 | 1590_._617_._peg_._367 | -
butyryl-[acyl-carrier protein]:malonyl-[acyl-carrier-protein] C-acyltransferase (decarboxylating) | Butyryl-ACP + Malonyl-acyl-carrierprotein- -> CO2 + 3-Oxohexanoyl-[acp] + ACP | cytosol | 2.3.1.179, 2.3.1.180, 2.3.1.41 | (1590_._617_._peg_._2710 or 1590_._617_._peg_._369) and 1590_._617_._peg_._365 | -
acetyl-CoA:[acyl-carrier-protein] S-acetyltransferase | Acetyl-CoA + ACP <-> CoA + Acetyl-ACP | cytosol | 2.3.1.179, 2.3.1.180, 2.3.1.38 | (1590_._617_._peg_._2710 or 1590_._617_._peg_._369) and 1590_._617_._peg_._365 | -
Acyl-[acyl-carrier-protein]:malonyl-[acyl-carrier-protein] C-acyltransferase (decarboxylating) | Malonyl-acyl-carrierprotein- + Acetyl-ACP -> CO2 + Acetoacetyl-ACP + ACP | cytosol | 2.3.1.179, 2.3.1.180, 2.3.1.41 | (1590_._617_._peg_._2710 or 1590_._617_._peg_._369) and 1590_._617_._peg_._365 | -
hexanoyl-[acyl-carrier protein]:malonyl-[acyl-carrier-protein] C-acyltransferase (decarboxylating) | H+ + Hexanoyl-ACP + Malonyl-acyl-carrierprotein- -> CO2 + 3-oxooctanoyl-acp + ACP | cytosol | 2.3.1.179, 2.3.1.180, 2.3.1.41 | (1590_._617_._peg_._2710 or 1590_._617_._peg_._369) and 1590_._617_._peg_._365 | -
Decanoyl-[acyl-carrier protein]:malonyl-[acyl-carrier-protein] C-acyltransferase (decarboxylating) | Decanoyl-ACP + Malonyl-acyl-carrierprotein- -> CO2 + 3-oxododecanoyl-acp + ACP | cytosol | 2.3.1.179, 2.3.1.180, 2.3.1.41 | (1590_._617_._peg_._2710 or 1590_._617_._peg_._369) and 1590_._617_._peg_._365 | -
Tetradecanoyl-[acyl-carrier protein]:malonyl-[acyl-carrier-protein] C-acyltransferase (decarboxylating) | Myristoyl-ACP + Malonyl-acyl-carrierprotein- -> CO2 + 3-oxohexadecanoyl-acp + ACP | cytosol | 2.3.1.179, 2.3.1.180, 2.3.1.41 | (1590_._617_._peg_._2710 or 1590_._617_._peg_._369) and 1590_._617_._peg_._365 | -
Octanoyl-[acyl-carrier protein]:malonyl-[acyl-carrier-protein] C-acyltransferase (decarboxylating) | Octanoyl-ACP + Malonyl-acyl-carrierprotein- -> CO2 + 3-oxodecanoyl-acp + ACP | cytosol | 2.3.1.179, 2.3.1.180, 2.3.1.41 | (1590_._617_._peg_._2710 or 1590_._617_._peg_._369) and 1590_._617_._peg_._365 | -
Decanoyl-[acyl-carrier protein]:malonyl-CoA C-acyltransferase(decarboxylating, oxoacyl- and enoyl-reducing) | NADH + 2 H+ + (2E)-Decenoyl-[acp] -> NAD + Decanoyl-ACP | cytosol | 1.3.1.9, 2.3.1.86 | 1590_._617_._peg_._359 | -
Butyryl-[acyl-carrier protein]:malonyl-CoA C-acyltransferase(decarboxylating, oxoacyl- and enoyl-reducing) | NADH + 2 H+ + But-2-enoyl-[acyl-carrier protein] -> NAD + Butyryl-ACP | cytosol | 1.3.1.9, 2.3.1.86 | 1590_._617_._peg_._359 | -
rxn07579 | NADH + H+ + (2E)-Octadecenoyl-[acp] <-> NAD + Stearoyl-[acyl-carrier protein] | cytosol | 1.3.1.-, 1.3.1.9 | 1590_._617_._peg_._359 | -
Octanoyl-[acyl-carrier protein]:malonyl-CoA C-acyltransferase(decarboxylating, oxoacyl- and enoyl-reducing) | NADH + H+ + (2E)-Octenoyl-[acp] -> NAD + Octanoyl-ACP | cytosol | 1.3.1.9, 2.3.1.86 | 1590_._617_._peg_._359 | -
Hexadecanoyl-[acyl-carrier protein]:malonyl-CoA C-acyltransferase(decarboxylating, oxoacyl- and enoyl-reducing) | NADH + H+ + (2E)-Hexadecenoyl-[acp] -> NAD + hexadecanoyl-acp | cytosol | 1.3.1.9, 2.3.1.86 | 1590_._617_._peg_._359 | -
Tetradecanoyl-[acyl-carrier protein]:malonyl-CoA C-acyltransferase(decarboxylating, oxoacyl- and enoyl-reducing) | NADH + 2 H+ + (2E)-Tetradecenoyl-[acp] -> NAD + Myristoyl-ACP | cytosol | 1.3.1.9, 2.3.1.86 | 1590_._617_._peg_._359 | -
Hexanoyl-[acyl-carrier protein]:malonyl-CoA C-acyltransferase(decarboxylating, oxoacyl- and enoyl-reducing) | NADH + H+ + (2E)-Hexenoyl-[acp] -> NAD + Hexanoyl-ACP | cytosol | 1.3.1.9, 2.3.1.86 | 1590_._617_._peg_._359 | -